CA2 (SystemsBioinformatics/pub-data): Glyoxylate Metabolism
Organism: an organism or community that the file does not name
4 reactions and 4 genes.
The model file names no subsystems; reactions are grouped by the subsystem or pathway that their identifiers have in BiGG, VMH, KEGG or MetaCyc, so a group may be only a fragment of its pathway.

1. Glyoxalate carboligase (R_GLXCL), EC 4.1.1.47
   H+ + 2 Glyoxylate => CO2 + 2-Hydroxy-3-oxopropanoate  (cytosol)
   Genes: BP1860
   Note: BioCyc: META:GLYOCARBOLIG-RXN
BioPath Reaction: RXN00883
MetaNetX (MNX) Equation: MNXR2736
KEGG Reaction: R00013
RHEA: 10136;10137;10138;10139
UniPathway Reaction: UCR00013;UER00831

2. Glycerate kinase (R_GLYCK), EC 2.7.1.31
   ATP + (R)-Glycerate => ADP + H+ + 3-Phospho-D-glycerate  (cytosol)
   Genes: BP3332
   Note: BioCyc: META:GLY3KIN-RXN
BioPath Reaction: RXN00057
MetaNetX (MNX) Equation: MNXR2756
KEGG Reaction: R01514
RHEA: 23516;23517;23518;23519
UniPathway Reaction: UCR01514;UER00833;UER00917

3. Glycolate dehydrogenase (NAD) (R_GLYCLTDx), EC 1.1.1.79
   H+ + NADH + Glyoxylate => NAD+ + Glycolate  (cytosol)
   Genes: BP2304 or BP3543
   Note: BioCyc: META:GLYCOLATE-REDUCTASE-RXN
BioPath Reaction: RXN00110;RXN00522
MetaNetX (MNX) Equation: MNXR2759
RHEA: 18229;18230;18231;18232
KEGG Reaction: R00717

4. Glycolate dehydrogenase (NADP) (R_GLYCLTDy), EC 1.1.1.79
   H+ + NADPH + Glyoxylate => NADP+ + Glycolate  (cytosol)
   Genes: BP2304 or BP3543
   Note: BioCyc: META:GLYOXYLATE-REDUCTASE-NADP+-RXN
MetaNetX (MNX) Equation: MNXR2760
RHEA: 10992;10993;10994;10995
KEGG Reaction: R00465